Organism: Mus musculus
Category: Metabolic
Propagated by homology from PW043704

## Description
A triglyceride (TG, triacylglycerol, TAG, or triacylglyceride) is an ester derived from glycerol and three fatty acids. Triglycerides are the main constituents of body fat in humans and other animals, as well as vegetable fat. They are also present in the blood to enable the bidirectional transference of adipose fat and blood glucose from the liver, and are a major component of human skin oils. (Wikipedia) De novo biosynthesis of triglycerides is also known as the phosphatidic acid pathway, and it is mainly associated with the liver and adipose tissue. All membrane-localized enzymes are coloured dark green in the image. First, dihydroxyacetone phosphate (or glycerone phosphate) from glycolysis is used by the cytosolic enzyme glycerol-3-phosphate dehydrogenase [NAD(+)] to synthesize sn-glycerol 3-phosphate. Second, the mitochondrial outer membrane enzyme glycerol-3-phosphate acyltransferase esterifies an acyl-group to the sn-1 position of sn-glycerol 3-phosphate to form 1-acyl-sn-glycerol 3-phosphate (lysophosphatidic acid or LPA). The next three steps are localized to the endoplasmic reticulum membrane. The enzyme 1-acyl-sn-glycerol-3-phosphate acyltransferase converts LPA into phosphatidic acid (1,2-diacyl-sn-glycerol 3-phosphate) by esterifying an acyl-group to the sn-2 position of the glycerol backbone. Next, magnesium-dependent phosphatidate phosphatase catalyzes the conversion of phosphatidic acid into diacylglycerol. Last, the enzyme diacylglycerol O-acyltransferase synthesizes triacylglycerol from diacylglycerol and a fatty acyl-CoA.

## Proteins
Glycerol-3-phosphate dehydrogenase [NAD(+)], cytoplasmic (Gpd1, P13707)

## Metabolites
Coenzyme A; DG(i-24:0/8:0/0:0); Dihydroxyacetone phosphate; Glycerol 3-phosphate; Hydrogen Ion; Isotetracosanoyl-CoA; LysoPA(i-24:0/0:0); NAD; NADH; Octanoyl-CoA; PA(i-24:0/8:0); Phosphate; TG(i-24:0/8:0/13:0); Tridecanoyl-CoA; Water

## Reactions among these elements
1. Dihydroxyacetone phosphate + NADH => Glycerol 3-phosphate + NAD; catalyst: Glycerol-3-phosphate dehydrogenase [NAD(+)], cytoplasmic (Gpd1)
2. Isotetracosanoyl-CoA + Glycerol 3-phosphate => Coenzyme A + LysoPA(i-24:0/0:0); catalyst: Glycerol-3-phosphate acyltransferase (Gpam)
3. LysoPA(i-24:0/0:0) + Octanoyl-CoA => Coenzyme A + PA(i-24:0/8:0); catalyst: 1-Acyl-sn-glycerol-3-phosphate acyltransferase
4. PA(i-24:0/8:0) + Water => DG(i-24:0/8:0/0:0) + Phosphate; catalyst: Phosphatidate phosphatase
5. DG(i-24:0/8:0/0:0) + Tridecanoyl-CoA => TG(i-24:0/8:0/13:0) + Coenzyme A; catalyst: Diacylglycerol O-acyltransferase

Pathway: De Novo Triacylglycerol Biosynthesis TG(i-24:0/8:0/13:0) (PW151349)